AGORA2 Escherichia coli UTI89 UPEC: Others
Organism: Escherichia coli UTI89 UPEC
5 reactions and 4 genes.

1. Choline-TMA lyase, EC 4.3.99.4
   Choline -> Acetaldehyde + trimethylamine  (cytosol)

2. Carnityl-CoA dehydratse, EC 4.2.1.149
   L-Carnitinyl-CoA <-> crotonobetainyl-CoA + H2O  (cytosol)
   Genes: 364106.8.peg.170

3. 2,3-dihydroxybenzoate adenylate synthase, EC 2.7.7.58
   2,3-Dihydroxybenzoate + ATP + H+ -> (2,3-Dihydroxybenzoyl)adenylate + Diphosphate  (cytosol)
   Genes: 364106.8.peg.700

4. NADPH protein-disulfide oxidoreductase
   NADP+ + Protein dithiol <-> H+ + NADPH + Protein disulfide  (cytosol)
   Genes: 364106.8.peg.4611

5. Peptide-methionine thioredoxin-disulfide S-oxidoreductase
   H2O + Peptide-L-methionine + Oxidized thioredoxin <-> Peptide-L-methionine (R)-S-oxide + Reduced thioredoxin  (cytosol)
   Genes: 364106.8.peg.2015

Genes: 364106.8.peg.170, 364106.8.peg.700, 364106.8.peg.4611, 364106.8.peg.2015